Citrate cycle (TCA cycle) in Cardinium endosymbiont cEper1 of Encarsia pergandiella
Subsystem of Path2Models BMID000000142493, a genome-scale metabolic model of Cardinium endosymbiont cEper1 of Encarsia pergandiella. It holds 9 reactions and 5 genes.
The model assigns no subsystems; reactions are grouped by the KEGG pathway of their KEGG reaction, so a group may be only a fragment of its pathway. Arrows are two-way because the pipeline did not curate directions.

- H(+) + H(+) + pyruvate + Thiamine diphosphate <-> CO(2) + 2-Hydroxyethyl-ThPP in the intracellular. pyruvate:thiamin diphosphate acetaldehydetransferase (decarboxylating) (EC 1.2.4.1, 2.2.1.6, 4.1.1.1), encoded by CAHE_0063 or CAHE_0453 or CAHE_0047 or CAHE_0581.
- H(+) + [Dihydrolipoyllysine-residue acetyltransferase] S-acetyldihydrolipoyllysine + Thiamine diphosphate <-> 2-Hydroxyethyl-ThPP + Enzyme N6-(lipoyl)lysine in the intracellular. R03270 (EC 1.2.4.1), encoded by CAHE_0063 or CAHE_0453 or CAHE_0047 or CAHE_0581.
- H(+) + NADH(2-) + Enzyme N6-(lipoyl)lysine <-> dihydrolipoylprotein + NAD(+) in the intracellular. enzyme N6-(dihydrolipoyl)lysine:NAD+ oxidoreductase (EC 1.8.1.4), encoded by CAHE_0581 or CAHE_0169 or CAHE_0047 or CAHE_0063 or CAHE_0453.
- dihydrolipoylprotein + acetyl-CoA(4-) <-> CoA + [Dihydrolipoyllysine-residue acetyltransferase] S-acetyldihydrolipoyllysine in the intracellular. acetyl-CoA:enzyme N6-(dihydrolipoyl)lysine S-acetyltransferase (EC 2.3.1.12), encoded by CAHE_0047 or CAHE_0063 or CAHE_0453 or CAHE_0581.
- dihydrolipoylprotein + succinyl-CoA(5-) <-> CoA + [Dihydrolipoyllysine-residue succinyltransferase] S-succinyldihydrolipoyllysine in the intracellular. succinyl-CoA:enzyme N6-(dihydrolipoyl)lysine S-succinyltransferase (EC 2.3.1.61), encoded by CAHE_0169 or CAHE_0581.
- [Dihydrolipoyllysine-residue succinyltransferase] S-succinyldihydrolipoyllysine + Thiamine diphosphate <-> 3-Carboxy-1-hydroxypropyl-ThPP + Enzyme N6-(lipoyl)lysine in the intracellular. R03316 (EC 1.2.4.2), encoded by CAHE_0169 or CAHE_0581.
- 2 H(+) + 2-oxoglutarate + Thiamine diphosphate <-> CO(2) + 3-Carboxy-1-hydroxypropyl-ThPP in the intracellular. R00621 (EC 1.2.4.2), encoded by CAHE_0169 or CAHE_0581.
- H(+) + CO(2) + reduced ferredoxin + acetyl-CoA(4-) <-> CoA + oxidized ferredoxin + pyruvate in the intracellular. pyruvate:ferredoxin 2-oxidoreductase (CoA-acetylating) (EC 1.2.7.-, 1.2.7.1), encoded by CAHE_0047 or CAHE_0063 or CAHE_0453 or CAHE_0581.
- 2 H(+) + CO(2) + 2 reduced ferredoxin + succinyl-CoA(5-) <-> CoA + 2 oxidized ferredoxin + 2-oxoglutarate in the intracellular. 2-oxoglutarate:ferredoxin oxidoreductase (decarboxylating) (EC 1.2.7.3), encoded by CAHE_0169 or CAHE_0581.